One subsystem of Path2Models BMID000000141542, a genome-scale metabolic model of Brucella suis (strain ATCC 23445 / NCTC 10510): 36 reactions and 56 genes.
The model assigns no subsystems; reactions are grouped by the KEGG pathway of their KEGG reaction, so a group may be only a fragment of its pathway. Arrows are two-way because the pipeline did not curate directions.

1. ATP:L-aspartate 4-phosphotransferase, EC 2.7.2.4
   ATP + L-aspartate(1-) <=> 4-phosphonato-L-aspartic acid(2-) + ADP  (intracellular)
   Genes: BSUIS_A1712 or MetaCyc_GJIC_1703_MONOMER

2. L-Aspartate-4-semialdehyde:NADP+ oxidoreductase (phosphorylating), EC 1.2.1.11
   H(+) + 4-phosphonato-L-aspartic acid(2-) + NADPH <=> L-aspartate 4-semialdehyde + NADP(+) + phosphate  (intracellular)
   Genes: BSUIS_B0879 or MetaCyc_GJIC_2882_MONOMER

3. L-Homoserine:NAD+ oxidoreductase, EC 1.1.1.3
   H(+) + NADH(2-) + L-aspartate 4-semialdehyde <=> L-homoserine zwitterion + NAD(+)  (intracellular)
   Genes: BSUIS_A1323

4. ATP:L-homoserine O-phosphotransferase, EC 2.7.1.39
   H(+) + O-phosphonato-L-homoserine(2-) + ADP <=> ATP + L-homoserine zwitterion  (intracellular)
   Genes: BSUIS_A0503 or MetaCyc_GJIC_499_MONOMER

5. L-homoserine:NADP+ oxidoreductase, EC 1.1.1.3
   H(+) + L-aspartate 4-semialdehyde + NADPH <=> L-homoserine zwitterion + NADP(+)  (intracellular)
   Genes: BSUIS_A1323 or MetaCyc_GJIC_1314_MONOMER

6. p-Cumic alcohol:NADP+ oxidoreductase, EC 1.2.1.8
   H2O + betaine aldehyde + NADP(+) <=> 2 H(+) + betaine + NADPH  (intracellular)
   Genes: BSUIS_A0580

7. p-cumic alcohol:NAD+ oxidoreductase, EC 1.2.1.3, 1.2.1.8
   H2O + betaine aldehyde + NAD(+) <=> 2 H(+) + NADH(2-) + betaine  (intracellular)
   Genes: BSUIS_A0580 or MetaCyc_GJIC_575_MONOMER

8. Trimethylaminoacetate:L-homosysteine S-methyltransferase, EC 2.1.1.5
   homocysteine zwitterion + betaine <=> N,N-dimethylglycine zwitterion + L-methionine zwitterion  (intracellular)
   Genes: BSUIS_A0189

9. 3-Phospho-D-glycerate:NAD+ 2-oxidoreductase, EC 1.1.1.95
   H(+) + NADH(2-) + 3-phospho-hydroxypyruvate <=> 3-phospho-D-glycerate + NAD(+)  (intracellular)
   Genes: BSUIS_B0454 or BSUIS_B1160 or MetaCyc_GJIC_2464_MONOMER or MetaCyc_GJIC_3165_MONOMER

10. 2-Phospho-D-glycerate 2,3-phosphomutase, EC 5.4.2.1, 5.4.2.4
   3-phospho-D-glycerate <=> 2-phospho-D-glycerate  (intracellular)
   Genes: BSUIS_B1047 or MetaCyc_GJIC_3050_MONOMER

11. ATP:(R)-glycerate 2-phosphotransferase, EC 2.7.1.165, 2.7.1.31
   H(+) + 2-phospho-D-glycerate + ADP <=> D-glycerate + ATP  (intracellular)
   Genes: MetaCyc_GJIC_383_MONOMER

12. D-Glycerate:NAD+ 2-oxidoreductase, EC 1.1.1.26, 1.1.1.29, 1.1.1.79, 1.1.1.81
   H(+) + NADH(2-) + 3-hydroxypyruvate <=> D-glycerate + NAD(+)  (intracellular)
   Genes: BSUIS_A0005 or BSUIS_A0386 or MetaCyc_GJIC_383_MONOMER

13. D-Glycerate:NADP+ 2-oxidoreductase, EC 1.1.1.79, 1.1.1.81, 1.1.1.92
   H(+) + 3-hydroxypyruvate + NADPH <=> D-glycerate + NADP(+)  (intracellular)
   Genes: BSUIS_A0005 or BSUIS_A0386 or MetaCyc_GJIC_383_MONOMER

14. R08558, EC 1.1.1.-, 1.1.1.1
   H(+) + betaine aldehyde + NADPH <=> NADP(+) + choline  (intracellular)
   Genes: BSUIS_A0581 or BSUIS_A1694

15. choline:acceptor 1-oxidoreductase, EC 1.1.99.1
   choline + an oxidized electron acceptor <=> AH2 + betaine aldehyde  (intracellular)
   Genes: BSUIS_A0581 or BSUIS_A1694 or MetaCyc_GJIC_576_MONOMER or MetaCyc_GJIC_1683_MONOMER

16. R08557, EC 1.1.1.-, 1.1.1.1, 1.1.99.1
   H(+) + NADH(2-) + betaine aldehyde <=> NAD(+) + choline  (intracellular)
   Genes: BSUIS_A0581 or BSUIS_A1694 or MetaCyc_GJIC_576_MONOMER or MetaCyc_GJIC_1683_MONOMER

17. dihydrolipoylprotein:NAD+ oxidoreductase, EC 1.8.1.4
   H(+) + NADH(2-) + lipoylprotein <=> dihydrolipoylprotein + NAD(+)  (intracellular)
   Genes: BSUIS_A1175 or BSUIS_A1758 or BSUIS_B0522

18. S-aminomethyldihydrolipoylprotein:(6S)-tetrahydrofolate aminomethyltransferase (ammonia-forming), EC 2.1.2.10
   NH4(+) + dihydrolipoylprotein + (6R)-5,10-methylenetetrahydrofolate <=> (6S)-5,6,7,8-tetrahydrofolate + S(8)-aminomethyldihydrolipoylprotein  (intracellular)
   Genes: BSUIS_B0717 or BSUIS_A0799

19. glycine:lipoylprotein oxidoreductase (decarboxylating and acceptor-aminomethylating), EC 1.4.4.2
   CO(2) + S(8)-aminomethyldihydrolipoylprotein <=> glycine + lipoylprotein  (intracellular)
   Genes: BSUIS_B0715

20. sarcosine:oxygen oxidoreductase (demethylating), EC 1.5.3.1
   H2O + sarcosine + dioxygen <=> hydrogen peroxide + glycine + formaldehyde  (intracellular)
   Genes: BSUIS_A0229 or BSUIS_A0230 or BSUIS_A0232 or MetaCyc_GJIC_227_MONOMER or MetaCyc_GJIC_228_MONOMER or MetaCyc_GJIC_230_MONOMER

21. sarcosine:electron-transfer flavoprotein oxidoreductase (demethylating), EC 1.5.8.3
   H2O + Electron-transferring flavoprotein + sarcosine <=> a reduced electron-transfer flavoprotein + glycine + formaldehyde  (intracellular)
   Genes: BSUIS_A0229 or BSUIS_A0230 or BSUIS_A0232

22. 5,10-Methylenetetrahydrofolate:glycine hydroxymethyltransferase, EC 2.1.2.1
   (6R)-5,10-methylenetetrahydrofolate + H2O + glycine <=> L-serine + (6S)-5,6,7,8-tetrahydrofolate  (intracellular)
   Genes: BSUIS_A0799 or BSUIS_B0717 or MetaCyc_GJIC_791_MONOMER

23. O-phospho-L-serine phosphohydrolase, EC 3.1.3.2, 3.1.3.26, 3.1.3.3, 3.1.3.8
   H2O + O-phospho-L-serine <=> L-serine + phosphate  (intracellular)
   Genes: BSUIS_A1442 or MetaCyc_GJIC_1430_MONOMER

24. L-serine ammonia-lyase, EC 4.2.1.13, 4.3.1.15, 4.3.1.17, 4.3.1.19
   NH4(+) + pyruvate <=> L-serine  (intracellular)
   Genes: BSUIS_A1223 or BSUIS_A1095 or MetaCyc_GJIC_1214_MONOMER

25. CDP-diacylglycerol:L-serine 3-phosphatidyltransferase, EC 2.7.8.8
   H(+) + CMP + 3-sn-phosphatidyl-L-serine <=> a CDP-diacylglycerol + L-serine  (intracellular)
   Genes: BSUIS_A0470 or MetaCyc_GJIC_466_MONOMER

26. L-serine hydro-lyase [adding 1-C-(indol-3-yl)glycerol 3-phosphate; L-tryptophan and glyceraldehyde-3-phosphate-forming], EC 4.2.1.20
   H2O + D-glyceraldehyde 3-phosphate + L-tryptophan zwitterion <=> L-serine + (1S,2R)-1-C-(indol-3-yl)glycerol 3-phosphate(2-)  (intracellular)
   Genes: BSUIS_A1948 or BSUIS_A1950 or MetaCyc_GJIC_1940_MONOMER

27. L-Serine:glyoxylate aminotransferase, EC 2.6.1.45
   L-serine + glyoxylate <=> glycine + 3-hydroxypyruvate  (intracellular)
   Genes: BSUIS_A0799

28. succinyl-CoA:glycine C-succinyltransferase (decarboxylating), EC 2.3.1.37
   H(+) + glycine + succinyl-CoA(5-) <=> CoA + CO(2) + 5-aminolevulinate  (intracellular)
   Genes: BSUIS_A0348

29. glycine:oxygen oxidoreductase (deaminating), EC 1.4.3.19, 1.4.3.3
   H2O + glycine + dioxygen <=> NH4(+) + hydrogen peroxide + glyoxylate  (intracellular)
   Genes: MetaCyc_GJIC_215_MONOMER

30. L-threonine ammonia-lyase (2-oxobutanoate-forming), EC 4.3.1.19
   NH4(+) + 2-oxobutanoate <=> L-threonine zwitterion  (intracellular)
   Genes: BSUIS_A1095 or MetaCyc_GJIC_1086_MONOMER

31. O-phospho-L-homoserine phosphate-lyase (adding water;L-threonine-forming), EC 4.2.3.1, 4.2.99.2
   O-phosphonato-L-homoserine(2-) + H2O <=> L-threonine zwitterion + phosphate  (intracellular)
   Genes: BSUIS_A0511 or MetaCyc_GJIC_507_MONOMER

32. L-threonine:NAD+ oxidoreductase, EC 1.1.1.103
   2 H(+) + NADH(2-) + L-2-amino-3-oxobutanoate <=> L-threonine zwitterion + NAD(+)  (intracellular)

33. aminoacetone:oxygen oxidoreductase(deaminating), EC 1.4.3.21, 1.4.3.4
   NH4(+) + hydrogen peroxide + methylglyoxal <=> ammonioacetone + H2O + dioxygen  (intracellular)

34. L-cystathionine cysteine-lyase (deaminating; 2-oxobutanoate-forming), EC 4.4.1.1
   H2O + L-cystathionine dizwitterion <=> NH4(+) + 2-oxobutanoate + L-cysteine zwitterion  (intracellular)
   Genes: MetaCyc_GJIC_1798_MONOMER

35. L-serine hydro-lyase (adding homocysteine; L-cystathionine-forming), EC 4.2.1.22
   H2O + L-cystathionine dizwitterion <=> homocysteine zwitterion + L-serine  (intracellular)
   Genes: MetaCyc_GJIC_1088_MONOMER or MetaCyc_GJIC_1798_MONOMER

36. 3-Phosphoserine:2-oxoglutarate aminotransferase, EC 2.6.1.52
   2-oxoglutarate + O-phospho-L-serine <=> 3-phospho-hydroxypyruvate + L-glutamate  (intracellular)
   Genes: BSUIS_B1162 or MetaCyc_GJIC_3167_MONOMER

Subsystem: Glycine, serine and threonine metabolism